Cardiolipin Biosynthesis CL(16:1(9Z)/18:2(9Z,12Z)/20:3(8Z,11Z,14Z)/20:4(8Z,11Z,14Z,17Z)) (SMP0084246, PW085264)

Organism: Caenorhabditis elegans
Category: Metabolite Pathway / Metabolic

Summary:
Cardiolipin (CL) is an important component of the inner mitochondrial membrane where it constitutes about 20% of the total lipid composition. It is essential for the optimal function of numerous enzymes that are involved in mitochondrial energy metabolism (Wikipedia). Cardiolipin biosynthesis occurs mainly in the mitochondria, but there also exists an alternative synthesis route for CDP-diacylglycerol that takes place in the endoplasmic reticulum. This second route may supplement this pathway. All membrane-localized enzymes are coloured dark green in the image. First, dihydroxyacetone phosphate (or glycerone phosphate) from glycolysis is used by the cytosolic enzyme glycerol-3-phosphate dehydrogenase [NAD(+)] to synthesize sn-glycerol 3-phosphate. Second, the mitochondrial outer membrane enzyme glycerol-3-phosphate acyltransferase esterifies an acyl-group to the sn-1 position of sn-glycerol 3-phosphate to form 1-acyl-sn-glycerol 3-phosphate (lysophosphatidic acid or LPA). Third, the enzyme 1-acyl-sn-glycerol-3-phosphate acyltransferase converts LPA into phosphatidic acid (PA or 1,2-diacyl-sn-glycerol 3-phosphate) by esterifying an acyl-group to the sn-2 position of the glycerol backbone. PA is then transferred to the inner mitochondrial membrane to continue cardiolipin synthesis. Fourth, magnesium-dependent phosphatidate cytidylyltransferase catalyzes the conversion of PA into CDP-diacylglycerol. Fifth, CDP-diacylglycerol--glycerol-3-phosphate 3-phosphatidyltransferase synthesizes phosphatidylglycerophosphate (PGP). Sixth, phosphatidylglycerophosphatase and protein-tyrosine phosphatase dephosphorylates PGP to form phosphatidylglycerol (PG). Last, cardiolipin synthase catalyzes the synthesis of cardiolipin by transferring a phosphatidyl group from a second CDP-diacylglycerol to PG.

Proteins:
Probable glycerol-3-phosphate dehydrogenase 2 (gpdh-2, P34517); Probable cardiolipin synthase (CMP-forming) (crls-1, O01916); Uncharacterized protein (F13D11.3, Q19388); CDP-diacylglycerol--glycerol-3-phosphate 3-phosphatidyltransferase (pgs-1, Q9BL79); Phosphatidate cytidylyltransferase (cdgs-1, P53439); Putative 1-acyl-sn-glycerol-3-phosphate acyltransferase acl-1 (acl-1, Q93841); Probable glycerol-3-phosphate acyltransferase, mitochondrial (acl-6, Q22949)

Metabolites:
CDP-DG(16:1(9Z)/18:2(9Z,12Z)); CDP-DG(20:3(8Z,11Z,14Z)/20:4(8Z,11Z,14Z,17Z)); CL(16:1(9Z)/18:2(9Z,12Z)/20:3(8Z,11Z,14Z)/20:4(8Z,11Z,14Z,17Z)); Coenzyme A; Cytidine monophosphate; Cytidine triphosphate; Dihydroxyacetone phosphate; Glycerol 3-phosphate; Hydrogen Ion; LPA(16:1(9Z)/0:0); Linoleoyl-CoA; NAD; NADH; PA(16:1(9Z)/18:2(9Z,12Z)); PG(16:1(9Z)/18:2(9Z,12Z)); PGP(16:1(9Z)/18:2(9Z,12Z)); Palmitoleyl-CoA; Phosphate; Pyrophosphate; Water

Reactions:
1. NADH + Dihydroxyacetone phosphate + Hydrogen Ion => NAD + Glycerol 3-phosphate; enzyme: Glycerol-3-phosphate dehydrogenase [NAD(+)], cytoplasmic (gpdh-2)
2. Palmitoleyl-CoA + Glycerol 3-phosphate => Coenzyme A + LPA(16:1(9Z)/0:0); enzyme: Probable glycerol-3-phosphate acyltransferase, mitochondrial (acl-6)
3. Linoleoyl-CoA + LPA(16:1(9Z)/0:0) => Coenzyme A + PA(16:1(9Z)/18:2(9Z,12Z)); enzyme: Putative 1-acyl-sn-glycerol-3-phosphate acyltransferase acl-1 (acl-1)
4. Transport: PA(16:1(9Z)/18:2(9Z,12Z)) [Mitochondrial Outer Membrane] => PA(16:1(9Z)/18:2(9Z,12Z)) [Mitochondrial Inner Membrane]
5. PA(16:1(9Z)/18:2(9Z,12Z)) + Cytidine triphosphate => Pyrophosphate + CDP-DG(16:1(9Z)/18:2(9Z,12Z)); enzyme: Phosphatidate cytidylyltransferase (cdgs-1); EC 2.7.7.41
6. CDP-DG(16:1(9Z)/18:2(9Z,12Z)) + Glycerol 3-phosphate => Cytidine monophosphate + PGP(16:1(9Z)/18:2(9Z,12Z)); enzyme: CDP-diacylglycerol--glycerol-3-phosphate 3-phosphatidyltransferase (pgs-1); EC 2.7.8.5
7. Water + PGP(16:1(9Z)/18:2(9Z,12Z)) => PG(16:1(9Z)/18:2(9Z,12Z)) + Phosphate; enzyme: Uncharacterized protein (F13D11.3)
8. CDP-DG(20:3(8Z,11Z,14Z)/20:4(8Z,11Z,14Z,17Z)) + PG(16:1(9Z)/18:2(9Z,12Z)) => Cytidine monophosphate + CL(16:1(9Z)/18:2(9Z,12Z)/20:3(8Z,11Z,14Z)/20:4(8Z,11Z,14Z,17Z)); enzyme: Probable cardiolipin synthase (CMP-forming) (crls-1)

Linked pathways:
Glycolysis via Dihydroxyacetone phosphate

References:
PMID 22409430, PMID 28978773, PMID 26121959, PMID 7906398, PMID 9851916, PMID 24449268